AGORA2 Streptococcus thermophilus CNRZ1066: Arginine and proline metabolism
Organism: Streptococcus thermophilus CNRZ1066
23 reactions and 31 genes.

1. 5-deoxyadenosine nuclosidase
   5-Deoxyadenosine + H2O => 5-deoxyribose + Adenine  (cytosol)

2. acetylglutamate kinase, EC 2.7.2.8
   N-acetyl-L-glutamate(2-) + ATP => N-acetyl-L-gamma-glutamyl phosphate(3-) + ADP  (cytosol)
   Genes: 299768.6.466_19_1.peg

3. N-acetylornithine carbamoyltransferase, EC 2.1.3.9
   N(2)-acetyl-L-ornithine + Carbamoyl phosphate => N-Acetyl-L-citrulline + phosphate  (cytosol)
   Genes: WP_011225479.1 or STR_RS01655

4. acetylornithine transaminase, EC 2.6.1.11
   N(2)-acetyl-L-ornithine + 2-Oxoglutarate <=> 2-acetamido-5-oxopentanoate + L-glutamate  (cytosol)
   Genes: 299768.6.465_7.peg

5. glutamate 5-kinase, EC 2.7.2.11
   ATP + L-glutamate => ADP + L-Glutamate 5-phosphate  (cytosol)
   Genes: 299768.6.1691.peg

6. Glutamate-5-semialdehyde dehydrogenase, reversible, EC 1.2.1.41
   L-Glutamate 5-phosphate + H+ + NADPH <=> L-Glutamate 5-semialdehyde + NADP+ + phosphate  (cytosol)
   Genes: STR_RS08010

7. Adenosylmethionine Decarboxylase, EC 4.1.1.50
   S-Adenosyl-L-methionine + H+ => S-Adenosylmethioninamine + CO2  (cytosol)

8. amidase, EC 3.5.1.4
   4-Guanidinobutanamide + H2O => 4-Guanidinobutanoate + Ammonium  (cytosol)
   Genes: STR_RS02400

9. amidase, EC 3.5.1.4
   H2O + 2-Phenylacetamide => Ammonium + phenylacetate  (cytosol)
   Genes: STR_RS02400

10. amidase, EC 3.5.1.4
   Acetamide + H2O => Acetate + Ammonium  (cytosol)
   Genes: STR_RS02400

11. amidase, EC 3.5.1.4
   Acrylamide + H2O => acrylate + Ammonium  (cytosol)
   Genes: STR_RS02400

12. arginine decarboxylase, EC 4.1.1.19
   L-arginine + H+ => agmatinium(2+) + CO2  (cytosol)

13. agmatinase, EC 3.5.3.11
   agmatinium(2+) + H2O => Putrescine + Urea  (cytosol)
   Genes: H0506_RS04455

14. Spermidine:putrescine 4-aminobutyltransferase
   Putrescine + Spermidine <=> trimethylenediaminium + Homospermidine  (cytosol)
   Genes: (STR_RS01845 or H0506_RS01835) or H0506_RS04695

15. Putrescine:putrescine 4-aminobutyltransferase (ammonia-forming)
   2 Putrescine <=> Homospermidine + Ammonium  (cytosol)
   Genes: STR_RS01845 or H0506_RS01835

16. urease, EC 3.5.1.5
   H2O + 2 H+ + Urea => CO2 + 2 Ammonium  (cytosol)
   Genes: (STR_RS01555 and STR_RS01565 and STR_RS01560) or ((ureE or STR_RS01570) and (H0506_RS01540 or STR_RS01575) and (ureG or STR_RS01580) and (STR_RS01585 or WP_011226862.1))

17. L-Erythro-4-Hydroxyglutamate:2-Oxoglutarate Aminotransferase, EC 2.6.1.1
   2-Oxoglutarate + erythro-4-hydroxy-L-glutamate(1-) => 4-hydroxy-2-oxoglutarate(2-) + L-glutamate  (cytosol)
   Genes: H0506_RS04035 or STR_RS06985 or STR_RS04115

18. gamma-glutamyl-gamma aminobutyric acid dehydrogenase, EC 1.2.1.-
   gamma-glutamyl-gamma-butyraldehyde + H2O + NADP+ <=> gamma-glutamyl-gamma aminobutyric acid + 2 H+ + NADPH  (cytosol)
   Genes: STR_RS06140 or H0506_RS05960

19. Gamma-glutamyl-gamma aminobutyric acid dehydrogenase, NAD, EC 1.2.1.-
   gamma-glutamyl-gamma-butyraldehyde + H2O + NAD+ <=> gamma-glutamyl-gamma aminobutyric acid + 2 H+ + NADH  (cytosol)
   Genes: H0506_RS05960 or STR_RS06140

20. S-Adenosyl-L-methionine:[myelin-basic-protein]-arginine N-omega methyltransferase
   S-Adenosyl-L-methionine + [Myeline basic protein] L-arginine <=> S-Adenosyl-L-homocysteine + H+ + [Myeline basic protein] N(omega)-methyl-L-arginine  (cytosol)
   Genes: WP_011227622.1

21. methylthioadenosine nucleosidase, EC 3.2.2.16
   5-Methylthioadenosine + H2O => 5-Methylthio-D-ribose + Adenine  (cytosol)
   Genes: STR_RS02885 and STR_RS02885

22. L-ProlineNADP+ 5-oxidoreductase, EC 1.5.1.2
   NADP+ + L-proline <=> 1-Pyrroline-5-carboxylate + 2 H+ + NADPH  (cytosol)
   Genes: proC or STR_RS08690

23. L-ProlineNAD+ 5-Oxidoreductase, EC 1.5.1.2, 1.5.99.8
   NAD+ + L-proline => 1-Pyrroline-5-carboxylate + 2 H+ + NADH  (cytosol)
   Genes: STR_RS08690 or proC